Purine metabolism in Staphylococcus aureus subsp. aureus JH1
Subsystem of 359787.11 (emmamglass/PATHGENN), a genome-scale metabolic model of Staphylococcus aureus subsp. aureus JH1. It holds 80 reactions and 79 genes.
The model file names no subsystems; reactions are grouped by the subsystem or pathway that their identifiers have in BiGG, VMH, KEGG or MetaCyc, so a group may be only a fragment of its pathway.
The model names genes by KEGG entries, such as sau:SA1301. These are probably homologs, not this organism's own genes.

- IDP + ATP <=> ITP + ADP in the cytosol. ATP:IDP phosphotransferase (EC 2.7.4.6), encoded by sau:SA1301.
- H2O + ITP => PPi + 2 H+ + IMP in the cytosol. Inosine 5'-triphosphate pyrophosphohydrolase (EC 3.6.1.-, 3.6.1.19, 3.6.1.8), encoded by sala:ESZ53_13140 or sau:SA0998.
- IMP + H2O + NAD <=> XMP + NADH + H+ in the cytosol. IMP dehydrogenase (EC 1.1.1.205), encoded by bzg:C4H11_10405 or sau:SA0375.
- H2O + XMP => Phosphate + Xanthosine in the cytosol. Xanthosine 5'-Phosphate Phosphohydrolase (EC 3.1.3.5), encoded by sdp:NCTC12225_02140 or vcp:H9L18_06575 or smus:C7J88_06165 or pgin:FRZ67_10295.
- Xanthosine + H2O <=> D-Ribose + XAN in the cytosol. RXN0-363 (EC 3.2.2.1, 3.2.2.8), encoded by sje:AAV35_000745 or sau:SA2078.
- PRPP + XAN => PPi + H+ + XMP in the cytosol. Xmp:Pyrophosphate Phosphoribosyltransferase (EC 2.4.2.22, 2.4.2.8), encoded by sah:SaurJH1_0446 or esg:EsVE80_15250 or sau:SA0468.
- ATP + NH3 + XMP => PPi + AMP + 3 H+ + GMP in the cytosol. Gmp Synthetase (EC 6.3.4.1, 6.3.5.2), encoded by sau:SA0376 or lsz:JCM16776_0247.
- H2O + GMP <=> Phosphate + Guanosine in the cytosol. 5'-AMP nucleotidase (EC 3.1.3.5), encoded by sdp:NCTC12225_02140 or vcp:H9L18_06575 or smus:C7J88_06165 or pgin:FRZ67_10295.
- Guanosine + H2O <=> Guanine + beta-D-Ribofuranose in the cytosol. Guanosine ribohydrolase (EC 3.2.2.1), encoded by sje:AAV35_000745 or sau:SA2078.
- PRPP + Guanine => GMP + PPi + H+ in the cytosol. Diphosphate 5-Phospho-Alpha-D-Ribosyltransferase (EC 2.4.2.22, 2.4.2.7, 2.4.2.8), encoded by syf:Synpcc7942_2454 or sah:SaurJH1_0446 or esg:EsVE80_15250 or sau:SA1461 or sau:SA0468.
- ATP + H+ + GMP <=> ADP + GDP in the cytosol. Guanylate Kinase (EC 2.7.4.8), encoded by sau:SA1052.
- NADPH + 2 H+ + GMP => NADP + NH3 + IMP in the cytosol. Inosine-5'-Phosphate:Nadp+ Oxidoreductase (Aminating) (EC 1.6.6.8, 1.7.1.7), encoded by sau:SA1172.
- H2O + IMP <=> Phosphate + Inosine in the cytosol. 5'-AMP nucleotidase (EC 3.1.3.5, 3.1.3.99), encoded by sdp:NCTC12225_02140 or vcp:H9L18_06575 or smus:C7J88_06165 or pgin:FRZ67_10295.
- Inosine + H2O <=> HYXN + beta-D-Ribofuranose in the cytosol. Inosinase (EC 3.2.2.1, 3.2.2.2), encoded by sje:AAV35_000745 or sau:SA2078.
- HYXN + Ribose 1-phosphate => Phosphate + Inosine in the cytosol. Inosine:Phosphate Alpha-D-Ribosyltransferase (EC 2.4.2.1, 2.4.2.15), encoded by sau:SA1940 or sau:SA0131.
- HYXN + deoxyribose-1-phosphate => Deoxyinosine + Phosphate in the cytosol. Deoxyinosine:orthophosphate ribosyltransferase (EC 2.4.2.1, 2.4.2.4), encoded by sau:SA1940 or sau:SA0131.
- PRPP + HYXN => PPi + H+ + IMP in the cytosol. Hypoxanthine Phosphoribosyltransferase (EC 2.4.2.8), encoded by sau:SA0468.
- GTP + L-Aspartate + IMP => Phosphate + GDP + 2 H+ + Adenylosuccinate in the cytosol. ADENYLOSUCCINATE-SYNTHASE-RXN (EC 6.3.4.4), encoded by sau:SA0016.
- Adenylosuccinate <=> AMP + Fumarate in the cytosol. 6-N-(1,2-dicarboxyethyl)AMP AMP-lyase (EC 4.3.2.2), encoded by splu:LK06_002835 or sau:SA1724.
- SAICAR <=> Fumarate + AICAR in the cytosol. 6-N-(1,2-Dicarboxyethyl)Amp Amp-Lyase (EC 4.3.2.2), encoded by splu:LK06_002835 or sau:SA1724.
- 10-Formyltetrahydrofolate + AICAR <=> FAICAR + Tetrahydrofolate in the cytosol. 10-Formyltetrahydrofolate:5'-phosphoribosyl-5-amino-4- (EC 2.1.2.3), encoded by sau:SA0925.
- 10-Formyltetrahydrofolate + GAR <=> H+ + Tetrahydrofolate + N-Formyl-GAR in the cytosol. Phosphoribosylglycinamide Formyltransferase (EC 2.1.2.2), encoded by sau:SA0924.
- H2O + ATP + L-Glutamine + N-Formyl-GAR => 5'-Phosphoribosylformylglycinamidine + ADP + Phosphate + L-Glutamate + H+ in the cytosol. Phosphoribosylformylglycinamidine Synthase (EC 6.3.5.3), encoded by taci:TDSAC_1210 or tnr:Thena_1233.
- ATP + 5'-Phosphoribosylformylglycinamidine <=> ADP + Phosphate + H+ + AIR in the cytosol. Phosphoribosylformylglycinamidine Cyclo-Ligase (EC 6.3.3.1), encoded by sau:SA0923.
- AIR + ATP + H2CO3 => 5-phosphoribosyl-5-carboxyaminoimidazole + ADP + Phosphate + 2 H+ in the cytosol. 5-Amino-1-(5-Phospho-D-Ribosyl)Imidazole:Carbon-Dioxide Ligase (Adp-Forming) (EC 6.3.4.18), encoded by sau:SA0917.
- FAICAR => H2O + IMP in the cytosol. IMP 1,2-hydrolase (decyclizing) (EC 2.1.2.3, 3.5.4.10), encoded by sau:SA0925.
- Adenosine + H2O <=> Adenine + beta-D-Ribofuranose in the cytosol. N-Ribosyladenine Ribohydrolase (EC 3.2.2.1, 3.2.2.7), encoded by sje:AAV35_000745 or sau:SA2078.
- PRPP + Adenine => PPi + AMP + H+ in the cytosol. ADENPRIBOSYLTRAN-RXN (EC 2.4.2.7, 2.4.2.8), encoded by syf:Synpcc7942_2454 or sau:SA1461 or sau:SA0468.
- Phosphate + Adenosine <=> Adenine + Ribose 1-phosphate in the cytosol. Purine Nucleoside Phosphorylase (EC 2.4.2.1), encoded by sau:SA1940 or sau:SA0131.
- Adenine + deoxyribose-1-phosphate => Phosphate + Deoxyadenosine in the cytosol. Deoxyadenosine:orthophosphate ribosyltransferase (EC 2.4.2.1), encoded by sau:SA1940 or sau:SA0131.
- ATP + Deoxyadenosine <=> ADP + H+ + dAMP in the cytosol. ATP:deoxyadenosine 5'-phosphotransferase (EC 2.7.1.76), encoded by sau:SA0514.
- dAMP + H2O => Deoxyadenosine + Phosphate in the cytosol. 2'-Deoxyadenosine 5'-monophosphate phosphohydrolase (EC 3.1.3.5), encoded by msq:BKP64_14525 or sdp:NCTC12225_02140 or vcp:H9L18_06575 or smus:C7J88_06165 or pgin:FRZ67_10295.
- ATP + H+ + dAMP <=> ADP + dADP in the cytosol. Atp:Damp Phosphotransferase (EC 2.7.4.11, 2.7.4.3), encoded by sau:SA2027.
- dADP + ATP <=> dATP + ADP in the cytosol. Dadp Phosphotransferase (EC 2.7.4.6), encoded by sau:SA1301.
- Phosphoenolpyruvate + H+ + dADP <=> Pyruvate + dATP in the cytosol. dATP:pyruvate 2-O-phosphotransferase (EC 2.7.1.40), encoded by sau:SA1520.
- GDP + Phosphoenolpyruvate + H+ <=> Pyruvate + GTP in the cytosol. GTP:pyruvate 2-O-phosphotransferase (EC 2.7.1.40), encoded by sau:SA1520.
- Phosphoenolpyruvate + H+ + dGDP <=> Pyruvate + dGTP in the cytosol. dATP:pyruvate O2-phosphotransferase (EC 2.7.1.40), encoded by sau:SA1520.
- dGDP + ATP <=> dGTP + ADP in the cytosol. Dgdp Phosphotransferase (EC 2.7.4.6), encoded by sau:SA1301.
- H2O + dGTP => dGMP + PPi + 2 H+ in the cytosol. 2'-Deoxyguanosine 5'-triphosphate diphosphohydrolase (EC 3.6.1.-, 3.6.1.19), encoded by sala:ESZ53_13140 or sau:SA0998.
- H2O + dGMP => Deoxyguanosine + Phosphate in the cytosol. 2'-Deoxyguanosine 5'-monophosphate phosphohydrolase (EC 3.1.3.5), encoded by msq:BKP64_14525 or sdp:NCTC12225_02140 or vcp:H9L18_06575 or smus:C7J88_06165 or pgin:FRZ67_10295.
- ATP + Deoxyguanosine <=> ADP + H+ + dGMP in the cytosol. ATP:deoxyguanosine 5'-phosphotransferase (EC 2.7.1.113), encoded by sau:SA0515.
- ATP + H+ + dGMP <=> ADP + dGDP in the cytosol. Dgmp Phosphotransferase (EC 2.7.4.12, 2.7.4.8), encoded by sau:SA1052.
- GDP + trdrd <=> H2O + dGDP + trdox in the cytosol. 2'-Deoxyguanosine 5'-diphosphate:oxidized-thioredoxin (EC 1.17.4.1), encoded by pzi:CWO85_01355 or sau:SA0687 or sau:SA0686.
- ADP + trdrd <=> H2O + dADP + trdox in the cytosol. 2'-Deoxyadenosine 5'-diphosphate:oxidized-thioredoxin (EC 1.17.4.1), encoded by pzi:CWO85_01355 or sau:SA0687 or sau:SA0686.
- XAN + Ribose 1-phosphate => Phosphate + Xanthosine in the cytosol. Xanthosine:Orthophosphate Ribosyltransferase (EC 2.4.2.-, 2.4.2.1), encoded by sau:SA1940 or sau:SA0131.
- Guanine + Ribose 1-phosphate => Phosphate + Guanosine in the cytosol. Purine Nucleoside Phosphorylase (EC 2.4.2.1, 2.4.2.15), encoded by sau:SA1940 or sau:SA0131.
- Guanine + deoxyribose-1-phosphate => Phosphate + Deoxyguanosine in the cytosol. Deoxyguanosine:orthophosphate ribosyltransferase (EC 2.4.2.1, 2.4.2.4), encoded by sau:SA1940 or sau:SA0131.
- H2O + ATP + L-Glutamine + XMP => PPi + AMP + L-Glutamate + 3 H+ + GMP in the cytosol. GMP synthase (EC 6.3.5.2), encoded by sau:SA0376 or lsz:JCM16776_0247.
- =>. ATP:ADP phosphatransferase, encoded by sau:SA1301. Closed in the default model.
- GDP + ATP <=> GTP + ADP in the cytosol. Gdp Phosphotransferase (EC 2.7.4.6), encoded by sau:SA1301.
- dIDP + ATP <=> dITP + ADP in the cytosol. Atp:Didp Phosphotransferase (EC 2.7.4.6), encoded by sau:SA1301.
- H2O + dITP => dIMP + PPi + 2 H+ in the cytosol. 2'-Deoxyinosine-5'-triphosphate pyrophosphohydrolase (EC 3.6.1.-, 3.6.1.19), encoded by sala:ESZ53_13140 or sau:SA0998.
- O2 + Urate + NADH + H+ => 5-Hydroxyisourate + H2O + NAD in the cytosol. Urate,Nadh:Oxygen Oxidoreductase (5-Hydroxyisourate Forming) (EC 1.14.13.113), encoded by kgy:EHF36_08190 or rst:ATY39_11355.
- 5-Amino-4-imidazolecarboxyamide + PRPP => AICAR + PPi + H+ in the cytosol. 1-(5'-Phosphoribosyl)-5-Amino-4-Imidazolecarboxamide:Pyrophosphate Phosphoribosyltransferase (EC 2.4.2.7), encoded by syf:Synpcc7942_2454 or sau:SA1461.
- ATP => cAMP + PPi + H+ in the cytosol. Adenylate Cyclase, Nucleus (EC 4.6.1.1), encoded by bof:FQV39_14725 or len:LEP3755_10520 or fre:Franean1_6440 or arp:NIES39_E02730 or lbo:LBWT_16550 or ter:Tery_3412 or lfs:HFV01_24045 or apm:HIMB5_00008340 or aba:Acid345_2395.
- H2O + cAMP => AMP + H+ in the cytosol. Adenosine 3',5'-Phosphate 5'-Nucleotidohydrolase, Nucleus (EC 3.1.4.17, 3.1.4.53), encoded by pfk:PFAS1_08670 or ccoh:SAMEA4530647_0482.
- GTP => cGMP + PPi + H+ in the cytosol. Guanylate Cyclase, Nucleus (EC 4.6.1.1, 4.6.1.2), encoded by bof:FQV39_14725 or len:LEP3755_10520 or fre:Franean1_6440 or arp:NIES39_E02730 or lbo:LBWT_16550 or ter:Tery_3412 or lfs:HFV01_24045 or apm:HIMB5_00008340 or aba:Acid345_2395.
- ADP + 2 H+ + Carbamoylphosphate => ATP + CO2 + NH3 in the cytosol. ATP:carbamate phosphotransferase (EC 2.7.2.2), encoded by sad:SAAV_2701 or sau:SA1013.
- PPi + APS => Sulfate + ATP in the cytosol. Sulfate Adenylyltransferase (EC 2.7.7.4), encoded by aoz:HUE56_19560 or pmob:HG718_01310 or gur:Gura_3828 or bju:BJ6T_83700 or pcay:FRD00_13355 or aeh:Mlg_1260.
- ATP + APS <=> ADP + 3-phosphoadenylylsulfate + H+ in the cytosol. Adenylylsulfate Kinase (EC 2.7.1.25), encoded by aoz:HUE56_19560 or pmob:HG718_01310 or gur:Gura_3828 or bju:BJ6T_83700 or pcay:FRD00_13355.
- 5'-Phosphoribosyl-4-carboxy-5-aminoimidazole + ATP + L-Aspartate => SAICAR + ADP + Phosphate + 2 H+ in the cytosol. Phosphoribosylaminoimidazole-Succinocarboxamide Synthetase (EC 6.3.2.6), encoded by sau:SA0918.
- XTP + H2O => PPi + 2 H+ + XMP in the cytosol. XTP pyrophosphohydrolase (EC 3.6.1.-, 3.6.1.19, 3.6.1.66), encoded by sala:ESZ53_13140 or sau:SA0998.
- H2O + GTP => PPi + 2 H+ + GMP in the cytosol. GTP diphosphohydrolase (diphosphate-forming) (EC 3.6.1.19, 3.6.1.8), encoded by sala:ESZ53_13140 or sau:SA0998.
- H2O + ATP => ADP + Phosphate + H+ in the cytosol. 3.6.4.9-RXN (EC 3.6.1.15, 3.6.1.3, 3.6.1.5), encoded by sau:SA2344 or mmh:Mmah_1006 or aft:BBF96_01750 or gsa:FOC50_02905 or aaxa:NCTC10138_00241 or abra:BN85309200.
- 2',3'-Cyclic GMP + H2O <=> Gp + H+ in the cytosol. 2',3'-Cyclic GMP 3'-nucleotidohydrolase (EC 3.1.4.16), encoded by sah:SaurJH1_0136 or skl:C7J89_10895 or vcp:H9L18_06575 or smus:C7J88_06165.
- H2O + Gp => Phosphate + Guanosine in the cytosol. 3'-nucleotidase (GMP) (EC 3.1.3.6), encoded by sah:SaurJH1_0136 or skl:C7J89_10895 or vcp:H9L18_06575 or smus:C7J88_06165.
- 2',3'-Cyclic AMP + H2O <=> 3'-AMP + H+ in the cytosol. 2',3'-Cyclic AMP 3'-nucleotidohydrolase (EC 3.1.4.16), encoded by sah:SaurJH1_0136 or skl:C7J89_10895 or vcp:H9L18_06575 or smus:C7J88_06165.
- H2O + 3'-AMP => Phosphate + Adenosine in the cytosol. 3'-Adenosine monophosphate phosphohydrolase (EC 3.1.3.6), encoded by sah:SaurJH1_0136 or skl:C7J89_10895 or vcp:H9L18_06575 or smus:C7J88_06165.
- ATP + Adenosine => ADP + AMP + H+ in the cytosol. ADENOSINE-KINASE-RXN (EC 2.7.1.20, 2.7.1.74), encoded by sau:SA0514.
- H2O + AMP => Phosphate + Adenosine in the cytosol. 5'-Nucleotidase (EC 3.1.3.5), encoded by sdp:NCTC12225_02140 or vcp:H9L18_06575 or smus:C7J88_06165 or pgin:FRZ67_10295.
- ADPribose + H2O => AMP + 2 H+ + ribose-5-phosphate in the cytosol. Adp-Ribose Pyrophosphatase (EC 3.6.1.-, 3.6.1.13, 3.6.1.21), encoded by sau:SA1330 or ans:ArsFIN_06650.
- ATP + GTP <=> Guanosine 5'-triphosphate,3'-diphosphate + AMP + 2 H+ in the cytosol. Gtp Diphosphokinase (EC 2.7.6.5), encoded by sau:SA1460 or sau:SA2297 or sau:SA0864.
- H2O + Guanosine 5'-triphosphate,3'-diphosphate => Phosphate + H+ + Guanosine 3',5'-bis(diphosphate) in the cytosol. Guanosine-5'-Triphosphate,3'-Diphosphate Pyrophosphatase (EC 3.6.1.11, 3.6.1.40), encoded by tav:G4V39_10830.
- Guanosine 3',5'-bis(diphosphate) + H2O => PPi + GDP in the cytosol. Guanosine-3',5'-bis(diphosphate) 3'-pyrophosphohydrolase (EC 3.1.7.2), encoded by sau:SA1460.
- 5'-Phosphoribosyl-4-carboxy-5-aminoimidazole => H+ + 5-phosphoribosyl-5-carboxyaminoimidazole in the cytosol. 5-carboxyamino-1-(5-phospho-D-ribosyl)imidazole carboxymutase (EC 5.4.99.18), encoded by sah:SaurJH1_1146.
- ATP + AMP + H+ <=> 2 ADP in the cytosol. Adenylokinase (EC 2.7.4.3), encoded by sau:SA2027.
- H2O + L-Glutamine + PRPP => 5-Phosphoribosylamine + PPi + L-Glutamate + H+ in the cytosol. Glutamine Ribosylpyrophosphate 5-Phosphate Amidotransferase (EC 2.4.2.14), encoded by sau:SA0922.
- ATP + Glycine + 5-Phosphoribosylamine => ADP + Phosphate + H+ + GAR in the cytosol. Phosphoribosylglycinamide Synthetase (EC 6.3.4.13), encoded by sah:SaurJH1_1156.
- ATP + APS => AppppA + Sulfate + H+ in the cytosol. APS:ATP adenylyltransferase (EC 2.7.7.53), encoded by mmal:CKJ54_13250.
- ATP + ADP => Phosphate + H+ + AppppA in the cytosol. ADP:ATP adenylyltransferase (EC 2.7.7.53), encoded by mmal:CKJ54_13250.